A KEGG organism pathway
Organism: Borrelia miyamotoi LB-2001 (Prokaryotes > Bacteria > Spirochaetota > Borrelia)
Derived from the reference map by orthology, which does not show that the pathway is active here.
Only part of this genome's gene assignments is listed here.

[Interactions and regulation (reference wiring, genes placed by orthology)]
  beta-Lactam antibiotics inhibits ftsI.
  beta-Lactam antibiotics indirectly activates I871_01730 [oppA].

[Genes]
  ftsI (I871_00700): cell division protein FtsI (penicillin-binding protein 3) [K03587; EC 3.4.16.4]
  I871_01730: ABC transporter substrate-binding protein [K15580]

Name of this pathway: beta-Lactam resistance - Borrelia miyamotoi LB-2001
KEGG pathway bmo01501
Class: Human Diseases > Drug resistance: antimicrobial
